One subsystem of AGORA2 Streptococcus pneumoniae NP112, a genome-scale metabolic model of Streptococcus pneumoniae NP112, version 2.01: 3 reactions and 2 genes.

1. 6, 7-Dihydropteridine Reductase, EC 1.5.1.34
   6,7-dihydrobiopterin + proton + Nicotinamide adenine dinucleotide - reduced → Nicotinamide adenine dinucleotide + 5,6,7,8-tetrahydrobiopterin  (cytosol)
   Genes: SPAR141_RS05780

2. GTP Cyclohydrolase I, EC 3.5.4.16
   GTP + Water → 7,8-dihydroneopterin 3-triphosphate(4-) + Formate + proton  (cytosol)
   Genes: 760882.3.267_1.peg

3. NADPH:6, 7-Dihydropteridine Oxidoreductase Ec:1.5.1.34
   6,7-dihydrobiopterin + proton + Nicotinamide adenine dinucleotide phosphate - reduced → Nicotinamide adenine dinucleotide phosphate + 5,6,7,8-tetrahydrobiopterin  (cytosol)
   Genes: SPAR141_RS05780

Subsystem: Tetrahydrobiopterin metabolism